One subsystem of Path2Models BMID000000141844, a genome-scale metabolic model of Thermovibrio ammonificans (strain DSM 15698 / JCM 12110 / HB-1): 2 reactions and 2 genes.
The model assigns no subsystems; reactions are grouped by the KEGG pathway of their KEGG reaction, so a group may be only a fragment of its pathway. Arrows are two-way because the pipeline did not curate directions.

- 2-oxoglutarate + L-tyrosine zwitterion <-> 3-(4-hydroxyphenyl)pyruvate + L-glutamate in the intracellular. L-tyrosine:2-oxoglutarate aminotransferase (EC 2.6.1.1, 2.6.1.5, 2.6.1.57, 2.6.1.9), encoded by Theam_0678 or Theam_0704. KEGG R00734.
- H(+) + H2O + dioxygen + L-tyrosine zwitterion <-> H(+) + NH4(+) + 3-(4-hydroxyphenyl)pyruvate + hydrogen peroxide in the intracellular. L-Tyrosine:oxygen oxidoreductase (deaminating) (EC 1.4.3.2), encoded by Theam_0678 or Theam_0704. KEGG R00729.

Subsystem: Isoquinoline alkaloid biosynthesis